Path2Models BMID000000141388: Fructose and mannose metabolism
Organism: Achromobacter xylosoxidans (strain A8)
14 reactions and 17 genes.
The model assigns no subsystems; reactions are grouped by the KEGG pathway of their KEGG reaction, so a group may be only a fragment of its pathway. Arrows are two-way because the pipeline did not curate directions.

1. D-fructose-1,6-bisphosphate D-glyceraldehyde-3-phosphate-lyase (glycerone-phosphate-forming) (MNXR2184_i), EC 4.1.2.13
   D-fructofuranose 1,6-bisphosphate(4-) <-> D-glyceraldehyde 3-phosphate + glycerone phosphate  (intracellular)
   Genes: AXYL_05066 or MetaCyc_GJUB_5066_MONOMER

2. D-glyceraldehyde-3-phosphate aldose-ketose-isomerase (MNXR5115_i), EC 5.3.1.1
   glycerone phosphate <-> D-glyceraldehyde 3-phosphate  (intracellular)
   Genes: AXYL_01261 or MetaCyc_GJUB_1261_MONOMER

3. D-Fructose 1-phosphate D-glyceraldehyde-3-phosphate-lyase (MNXR2185_i), EC 4.1.2.13
   D-glyceraldehyde + glycerone phosphate <-> D-fructofuranose 1-phosphate(2-)  (intracellular)
   Genes: AXYL_05066 or MetaCyc_GJUB_5066_MONOMER

4. L-Fuculose-1-phosphate lactaldehyde-lyase (MNXR2194_i), EC 4.1.2.17
   (S)-lactaldehyde + glycerone phosphate <-> L-fuculose 1-phosphate(2-)  (intracellular)
   Genes: AXYL_02499 or AXYL_04733

5. D-Fructose-1,6-bisphosphate 1-phosphohydrolase (MNXR39683_i), EC 3.1.3.11
   H2O + D-fructofuranose 1,6-bisphosphate(4-) <-> beta-D-fructofuranose 6-phosphate(2-) + phosphate  (intracellular)
   Genes: AXYL_01904 or MetaCyc_GJUB_1904_MONOMER

6. D-mannose-6-phosphate aldose-ketose-isomerase (MNXR35641_i), EC 5.3.1.8
   beta-D-fructofuranose 6-phosphate(2-) <-> D-mannopyranose 6-phosphate(2-)  (intracellular)
   Genes: AXYL_02310

7. D-mannose 6-phosphate 1,6-phosphomutase (MNXR4351_i), EC 5.4.2.8
   alpha-D-mannose 1-phosphate(2-) <-> D-mannopyranose 6-phosphate(2-)  (intracellular)
   Genes: AXYL_05607 or MetaCyc_GJUB_4476_MONOMER

8. ATP:D-fructose-6-phosphate 1-phosphotransferase (MNXR39694_i), EC 2.7.1.11
   H(+) + D-fructofuranose 1,6-bisphosphate(4-) + ADP <-> ATP + beta-D-fructofuranose 6-phosphate(2-)  (intracellular)
   Genes: AXYL_01904

9. diphosphate:D-fructose-6-phosphate 1-phosphotransferase (MNXR39690_i), EC 2.7.1.90
   H(+) + D-fructofuranose 1,6-bisphosphate(4-) + phosphate <-> diphosphate(3-) + beta-D-fructofuranose 6-phosphate(2-)  (intracellular)
   Genes: AXYL_01904

10. GTP:alpha-D-mannose-1-phosphate guanylyltransferase (MNXR3412_i), EC 2.7.7.13
   H(+) + GTP + alpha-D-mannose 1-phosphate(2-) <-> diphosphate(3-) + GDP-alpha-D-mannose  (intracellular)
   Genes: AXYL_04481

11. GDP-mannose 4,6-hydro-lyase (GDP-4-dehydro-6-deoxy-D-mannose-forming) (MNXR2783_i), EC 4.2.1.47
   H2O + GDP-4-dehydro-6-deoxy-alpha-D-mannose(2-) <-> GDP-alpha-D-mannose  (intracellular)
   Genes: AXYL_04483 or MetaCyc_GJUB_4483_MONOMER

12. GDP:D-mannose-1-phosphate guanylyltransferase (MNXR55693_i), EC 2.7.7.22
   H(+) + GDP-alpha-D-mannose + phosphate <-> H(+) + GDP(2-) + alpha-D-mannose 1-phosphate(2-)  (intracellular)
   Genes: AXYL_04481 or MetaCyc_GJUB_4481_MONOMER

13. GDP-L-fucose:NADP+ 4-oxidoreductase (3,5-epimerizing) (MNXR2597_i), EC 1.1.1.271
   H(+) + GDP-4-dehydro-6-deoxy-alpha-D-mannose(2-) + NADPH <-> GDP-beta-L-fucose(2-) + NADP(+)  (intracellular)
   Genes: AXYL_04484 or MetaCyc_GJUB_4484_MONOMER

14. R02438 (MNXR15054_i)
   L-rhamnofuranose <-> L-rhamnopyranose  (intracellular)

Genes: AXYL_05066, MetaCyc_GJUB_5066_MONOMER, AXYL_01261, MetaCyc_GJUB_1261_MONOMER, AXYL_01904, MetaCyc_GJUB_1904_MONOMER, AXYL_02310, AXYL_05607, MetaCyc_GJUB_4476_MONOMER, AXYL_04484, MetaCyc_GJUB_4484_MONOMER, AXYL_04483, MetaCyc_GJUB_4483_MONOMER, AXYL_04481, AXYL_02499, AXYL_04733, MetaCyc_GJUB_4481_MONOMER